L-leucine biosynthesis in an organism or community that the file does not name
Subsystem of GCA_000828055.2 (dienerlab/2026_strain_course), a genome-scale metabolic model of an organism or community that the file does not name. It holds 11 reactions and 12 genes.

1. (2R,3S)-3-methylmalate:NAD+ oxidoreductase (rxn00735_c0), EC 1.1.1.85
   NAD + D-erythro-3-Methylmalate → CO2 + NADH + 2-Oxobutyrate  (cytosol)
   Genes: CP010523_2_3023 or CP010523_2_3361 or CP010523_2_4295

2. L-Leucine:2-oxoglutarate aminotransferase (rxn00806_c0), EC 2.6.1.6, 2.6.1.42
   2-Oxoglutarate + L-Leucine ⇌ L-Glutamate + 4MOP  (cytosol)
   Genes: CP010523_2_2829 or CP010523_2_3417 or CP010523_2_4799 or CP010523_2_4952

3. L-Valine:2-oxoglutarate aminotransferase (rxn00903_c0), EC 2.6.1.6, 2.6.1.42
   2-Oxoglutarate + L-Valine ⇌ L-Glutamate + 3-Methyl-2-oxobutanoate  (cytosol)
   Genes: CP010523_2_2829 or CP010523_2_3417 or CP010523_2_4799 or CP010523_2_4952

4. L-Isoleucine:2-oxoglutarate aminotransferase (rxn01575_c0), EC 2.6.1.6, 2.6.1.42
   2-Oxoglutarate + L-Isoleucine ⇌ L-Glutamate + 3MOP  (cytosol)
   Genes: CP010523_2_2829 or CP010523_2_3417 or CP010523_2_4799 or CP010523_2_4952

5. acetyl-CoA:3-methyl-2-oxobutanoate C-acetyltransferase (thioester-hydrolysing, carboxymethyl-forming) (rxn00902_c0), EC 2.3.3.13
   H2O + Acetyl-CoA + 3-Methyl-2-oxobutanoate → H+ + CoA + 2-Isopropylmalate  (cytosol)
   Genes: CP010523_2_1081 or CP010523_2_1663 or CP010523_2_4294

6. 2-Isopropylmalate hydro-lyase (rxn02789_c0), EC 4.2.1.33
   2-Isopropylmalate ⇌ H2O + 2-Isopropylmaleate  (cytosol)
   Genes: CP010523_2_4296 and CP010523_2_4297

7. 3-Isopropylmalate hydro-lyase (rxn02811_c0), EC 4.2.1.33
   3-Isopropylmalate ⇌ H2O + 2-Isopropylmaleate  (cytosol)
   Genes: CP010523_2_4296 and CP010523_2_4297

8. 3-isopropylmalate dehydratase (rxn12193_c0), EC 4.2.1.33
   2-Isopropylmalate ⇌ 3-Isopropylmalate  (cytosol)
   Genes: CP010523_2_4296 and CP010523_2_4297

9. 3-Isopropylmalate:NAD+ oxidoreductase (rxn03062_c0), EC 1.1.1.85
   NAD + 3-Isopropylmalate ⇌ H+ + NADH + 2-isopropyl-3-oxosuccinate  (cytosol)
   Genes: CP010523_2_3023 or CP010523_2_3361 or CP010523_2_4295

10. 2-Oxo-4-methyl-3-carboxypentanoate decarboxylation (rxn01208_c0), EC 1.1.1.85
   H+ + 2-isopropyl-3-oxosuccinate → CO2 + 4MOP  (cytosol)

11. 3-isopropylmalate dehydrogenase (rxn11245_c0), EC 1.1.1.85
   NAD + 3-Isopropylmalate → CO2 + NADH + 4MOP  (cytosol)
   Genes: CP010523_2_3023 or CP010523_2_3361 or CP010523_2_4295